Nucleotide salvage pathway in Streptococcus pneumoniae GA16242
Subsystem of AGORA2 Streptococcus pneumoniae GA16242, a genome-scale metabolic model of Streptococcus pneumoniae GA16242, version 2.01. It holds 4 reactions and 4 genes.

- Adenine + 5-Phospho-alpha-D-ribose 1-diphosphate -> AMP + Diphosphate in the cytosol. Adenine Phosphoribosyltransferase (EC 2.4.2.7, 2.4.2.8), encoded by SPAR39_RS10305.
- Guanine + 5-Phospho-alpha-D-ribose 1-diphosphate -> GMP + Diphosphate in the cytosol. Guanine Phosphoribosyltransferase (EC 2.4.2.22, 2.4.2.7, 2.4.2.8), encoded by SPAR39_RS13760.
- Hypoxanthine + 5-Phospho-alpha-D-ribose 1-diphosphate -> IMP + Diphosphate in the cytosol. Hypoxanthine Phosphoribosyltransferase (Hypoxanthine) (EC 2.4.2.8), encoded by SPAR39_RS13760.
- 5-Phospho-alpha-D-ribose 1-diphosphate + uracil -> Diphosphate + UMP in the cytosol. uracil phosphoribosyltransferase (EC 2.4.2.9), encoded by (SPAR39_RS08930 or SPAR39_RS06605) and SPAR39_RS08930.

Genes: SPAR39_RS10305, SPAR39_RS13760, SPAR39_RS08930, SPAR39_RS06605